KBase model GCF_000317935.1: Methane metabolism
Organism: Bordetella parapertussis Bpp5
3 reactions and 3 genes.
The model file names no subsystems; reactions are grouped by the subsystem or pathway that their identifiers have in BiGG, VMH, KEGG or MetaCyc, so a group may be only a fragment of its pathway.

- H2O + D-fructose-1,6-bisphosphate ⇌ Phosphate + D-fructose-6-phosphate in the cytosol. D-Fructose-1,6-bisphosphate 1-phosphohydrolase (EC 3.1.3.11), encoded by BN117_1808.
- D-fructose-1,6-bisphosphate ⇌ Glycerone-phosphate + Glyceraldehyde3-phosphate in the cytosol. D-fructose-1,6-bisphosphate D-glyceraldehyde-3-phosphate-lyase (glycerone-phosphate-forming) (EC 4.1.2.13), encoded by BN117_3460.
- Phosphoenolpyruvate + Sulfite → (2R)-Phosphosulfolactate in the cytosol. (2R)-O-phospho-3-sulfolactate sulfo-lyase (EC 4.4.1.19), encoded by BN117_3120.